Organism: Saccharomyces cerevisiae
Category: Metabolic

Description
The biosynthesis of cardiolipin (CL) begins in the endoplasmic reticulum. Glycerone phosphate interacts with an NADPH resulting in the release of NADP and glycerol 3-phosphate. Glycerol 3-phosphate reacts with glycerol-3-phosphate O-acyltransferase resulting in the release of 1-acyl-sn-glycerol 3-phosphate (lysophosphatidic acid or LysoPA). The resulting compound reacts with an acyl-CoA via lysophosphatidate acyltransferase, resulting in the release of a phosphatidic acid (PA or 1,2-diacyl-sn-glycerol 3-phosphate). Phosphatidic acid is transported to the mitochondrial outer membrane. Once in, it gets transported into the mitochondrial inner membrane. The phosphatidic acid reacts with cytidine triphosphate through a phosphatidate cytidyltransferase resulting in the release of a CDP-diacylglycerol (CDP-DG). The resulting compound reacts with a glycerol 3-phosphate through a CDP-diacylglycerol-glycerol-3-phosphate 3-phosphatidyltransferase resulting in the release of cytidine monophosphate and phosphatidylglycerophosphate (PGP). PGP reacts with phosphatidylglycerophosphatase GEP4 resulting in the release of phosphatidylglycerol (PG). PG reacts with a CDP-DG through a cardiolipin synthase resulting in the release of CL and cytidine monophosphate. Cardiolipin remodelling begins with the removal of an acyl chain to form 1-monolysocardiolipin (1-MLCL) via the lipase Cld1p. This is followed by the enzyme Taz1p transferring an acyl chain from a phospholipid (e.g. phosphatidylcholine) to reform cardiolipin.

Proteins
Glycerol-3-phosphate O-acyltransferase 2 (GPT2, P36148); Glycerol-3-phosphate O-acyltransferase 1 (SCT1, P32784); acyl-CoA:lyso-phospholipid acyltransferase (ALE1, Q08548); Probable 1-acyl-sn-glycerol-3-phosphate acyltransferase (SLC1, P33333); Lipase 4 (TGL4, P36165); Lysophosphatidic acid:oleoyl-CoA acyltransferase 1 (LOA1, Q06508); Lipase 5 (TGL5, Q12043); CDP-diacylglycerol--glycerol-3-phosphate 3-phosphatidyltransferase (PGS1, P25578); Phosphatidate cytidylyltransferase, mitochondrial (TAM41, P53230); Phosphatidylglycerophosphatase GEP4, mitochondrial (GEP4, P38812); Protein UPS1, mitochondrial (UPS1, Q05776); Mitochondrial distribution and morphology protein 34 (MDM34, P53083); Phosphatidate cytidylyltransferase (CDS1, P38221); Mitochondrial distribution and morphology protein 35 (MDM35, O60200); Maintenance of mitochondrial morphology protein 1 (MMM1, P41800); Mitochondrial distribution and morphology protein 10 (MDM10, P18409); Mitochondrial distribution and morphology protein 12 (MDM12, Q92328); Cardiolipin synthase (CMP-forming) (CRD1, Q07560); lipase Cldp1 (CENPK1137D_3078, N1P9W4); transacylase Taz1p (CENPK1137D_1833, N1NWI7)

Metabolites
(2E)-Hexadecenoyl-CoA; 1-MLCL(0:0/16:0/16:0/16:0); 1-palmitoylglycerol 3-phosphate; 2-MLCL(16:0/16:0/16:0/0:0); CDP-DG(10:0/14:1(11Z)); CDP-DG(15:1(11Z)/23:1(11Z)); CL(10:0/14:1(11Z)/15:1(11Z)/23:1(11Z)); Coenzyme A; Cytidine monophosphate; Cytidine triphosphate; Glycerol 3-phosphate; Glycerone phosphate; Hydrogen Ion; NADP; NADPH; PA(10:0/14:1(11Z)); PG(16:0/16:0); PGP(16:0/16:0); Palmityl-CoA; Phosphate; Pyrophosphate; Water

Reactions
1. Hydrogen Ion + Glycerone phosphate + NADPH => NADP + Glycerol 3-phosphate
2. (2E)-Hexadecenoyl-CoA + Glycerol 3-phosphate => Coenzyme A + 1-palmitoylglycerol 3-phosphate; catalyst: Glycerol-3-phosphate O-acyltransferase (GPT2, SCT1)
3. Palmityl-CoA + 1-palmitoylglycerol 3-phosphate => Coenzyme A + PA(10:0/14:1(11Z)); catalyst: oleoyl-CoA: lysophosphatidate acyltransferase (LOA1, ALE1, TGL4, SLC1, TGL5)
4. Transport: PA(10:0/14:1(11Z)) [Endoplasmic Reticulum] => PA(10:0/14:1(11Z)) [Mitochondrial Outer Membrane]; transporter: ERMES COMPLEX (MMM1, MDM12, MDM10, MDM34)
5. Transport: PA(10:0/14:1(11Z)) [Mitochondrial Outer Membrane] => PA(10:0/14:1(11Z)) [Inner Membrane]; transporter: Ups1/Mdm35p heterodimer (UPS1, MDM35)
6. Cytidine triphosphate + Hydrogen Ion + PA(10:0/14:1(11Z)) => CDP-DG(10:0/14:1(11Z)) + Pyrophosphate; catalyst: Phosphatidate cytidylyltransferase (CDS1, TAM41); EC 2.7.7.41
7. CDP-DG(10:0/14:1(11Z)) + Glycerol 3-phosphate => Cytidine monophosphate + PGP(16:0/16:0) + Hydrogen Ion; catalyst: CDP-diacylglycerol--glycerol-3-phosphate 3-phosphatidyltransferase (PGS1); EC 2.7.8.5
8. Water + PGP(16:0/16:0) => PG(16:0/16:0) + Phosphate; catalyst: Phosphatidylglycerophosphatase GEP4, mitochondrial (GEP4); EC 3.1.3.27
9. CDP-DG(15:1(11Z)/23:1(11Z)) + PG(16:0/16:0) => Cytidine monophosphate + Hydrogen Ion + CL(10:0/14:1(11Z)/15:1(11Z)/23:1(11Z)); catalyst: Cardiolipin synthase (CMP-forming) (CRD1); EC 2.7.8.41
10. CL(10:0/14:1(11Z)/15:1(11Z)/23:1(11Z)) => CL(10:0/14:1(11Z)/15:1(11Z)/23:1(11Z)) (the change is not specified)
11. CL(10:0/14:1(11Z)/15:1(11Z)/23:1(11Z)) => 1-MLCL(0:0/16:0/16:0/16:0); catalyst: lipase Cldp1 (CENPK1137D_3078)
12. 1-MLCL(0:0/16:0/16:0/16:0) => 2-MLCL(16:0/16:0/16:0/0:0)
13. 2-MLCL(16:0/16:0/16:0/0:0) => 2-MLCL(16:0/16:0/16:0/0:0) (the change is not specified)
14. 2-MLCL(16:0/16:0/16:0/0:0) => CL(10:0/14:1(11Z)/15:1(11Z)/23:1(11Z)); catalyst: transacylase Taz1p (CENPK1137D_1833)

Pathway: Cardiolipin Biosynthesis CL(10:0/14:1(11Z)/15:1(11Z)/23:1(11Z)) (SMP0003508, PW004306)